# Flagellar assembly - Geobacillus sp. LC300
KEGG pathway gel02040
Organism: Geobacillus sp. LC300 (Prokaryotes > Bacteria > Bacilli > Geobacillus)
Projected from a reference pathway through KEGG orthologs, so not all of it need apply to this organism.
Only part of this genome's gene assignments is listed here.
Class: Cellular Processes > Cell motility

Genes
* flgG (IB49_16365): flagellar hook protein FlgE [K02390]
* flgK (IB49_07835): flagellar hook-associated protein 1 [K02396]
* IB49_16460: RNA polymerase sigma factor SigD [K02405]
* IB49_16330: flagellar motor switch protein FliG [K02410]
* fliI (IB49_16340): ATP synthase [K02412; EC 7.4.2.8]
* fliJ (IB49_16345): flagellar protein FliJ [K02413]
* fliL (IB49_16375): flagellar protein FliL [K02415]
* IB49_07865: flagellar biosynthesis protein FliS [K02422]
* IB49_07725: flagellar assembly protein FliT [K02423]
* IB49_04515: flagellar motor protein MotA [K02556]
* IB49_04205: RNA polymerase sigma factor RpoD [K03086]
* IB49_07385: RNA polymerase sigma54 factor [K03092]
